AGORA2 Escherichia coli 2865200: Xenobiotics metabolism
Organism: Escherichia coli 2865200
39 reactions and 43 genes.

- 2-Aryl-2-methylmalonate + proton <=> 2-Arylpropionate + Carbon dioxide in the cytosol. 2-Aryl-2-methylmalonate carboxy-lyase, encoded by EC2865200_RS12385 or WP_001283499.1.
- Aldophosphamide + proton + Nicotinamide adenine dinucleotide - reduced <=> Alcophosphamide + Nicotinamide adenine dinucleotide in the cytosol. alcophosphamide:NAD+ oxidoreductase, encoded by WP_000855625.1 or WP_001406584.1 or EC2865200_RS06540 or EC2865200_RS22705 or EC2865200_RS17945 or EC2865200_RS03155 or EC2865200_RS16770.
- Water + Nicotinamide adenine dinucleotide + o-Formylbenzoic acid <=> 2 proton + Nicotinamide adenine dinucleotide - reduced + Phthalate in the cytosol. 2-carboxybenzaldehyde dehydrogenase, encoded by WP_000799956.1 or WP_001289165.1 or EC2865200_RS07470.
- Cyclohexylamine + Water + O2 => Cyclohexanone + Hydrogen peroxide + Ammonium in the cytosol. Cyclohexylamine:oxygen oxidoreductase (deaminating), encoded by WP_001475542.1 or EC2865200_RS11435.
- (1-Hydroxycyclohexan-1-yl)acetyl-CoA <=> Acetyl-CoA + Cyclohexanone + proton in the cytosol. (1-Hydroxycyclohexan-1-yl)acetyl-CoA cyclohexanone-lyase, encoded by EC2865200_RS22580 or WP_001013499.1.
- 6-Oxohexanoate + proton <=> Cyclohexan-1,2-dione + Water in the cytosol. cyclohexane-1,2-dione acylhydrolase (decyclizing), encoded by EC2865200_RS14080.
- Water + 2,5-Pyrroledione <=> proton + Maleamate in the cytosol. cyclic-imide amidohydrolase (decyclicizing), encoded by WP_001399319.1.
- cis-2-Chlorodienelactone <=> trans-2-Chlorodienelactone in the cytosol. cis-2-Chloro-4-carboxymethylenebut-2-en-1,4-olide cis-trans-isomerase, encoded by EC2865200_RS14085 or WP_000781198.1.
- cis-3-Chloro-2-propene-1-ol + Nicotinamide adenine dinucleotide <=> cis-3-Chloroallyl aldehyde + proton + Nicotinamide adenine dinucleotide - reduced in the cytosol. cis-3-Chloro-2-propene-1-ol:NAD+ oxidoreductase, encoded by EC2865200_RS22705 or EC2865200_RS06540 or EC2865200_RS17945 or EC2865200_RS03155 or WP_000855625.1 or WP_001406584.1 or EC2865200_RS16770.
- Cephalosporin C + Water <=> Acetate + Deacetylcephalosporin C + proton in the cytosol. Cephalosporin-C acetylhdrolase, encoded by WP_001296987.1.
- 3,4-Dichloroaniline + Malonyl-CoA <=> N-(3,4-Dichlorophenyl)-malonamate + Coenzyme A in the cytosol. Malonyl-CoA:3,4-dichloroaniline N-malonyltransferase, encoded by EC2865200_RS16845 or WP_000187899.1.
- Dichloromethane + Water <=> 2 Hydrochloric Acid + formaldehyde in the cytosol. Dichloromethane chloride-lyase (chloride-hydrolysing), encoded by WP_001568646.1 or EC2865200_RS05410 or EC2865200_RS09050.
- formaldehyde + Mycothiol + Nicotinamide adenine dinucleotide <=> proton + Nicotinamide adenine dinucleotide - reduced + S-Formylmycothiol in the cytosol. formaldehyde:NAD+ oxidoreductase (mycothiol-formylating), encoded by WP_001289165.1 or EC2865200_RS07470 or WP_000799956.1.
- 5,6-Dihydro-5-fluorouracil + Water <=> alpha-Fluoro-beta-ureidopropionic acid + proton in the cytosol. 5,6-dihydro-5-fluorouracil amidohydrolase, encoded by EC2865200_RS03735.
- 5-Deoxy-5-fluorocytidine + Water + proton <=> 5-Deoxy-5-fluorouridine + Ammonium in the cytosol. 5-deoxy-5-fluorocytidine aminohydrolase, encoded by EC2865200_RS21760.
- Water + N-Formimino-L-aspartate <=> N-Formyl-L-aspartate + Ammonium in the cytosol. N-Formimino-L-aspartate iminohydrolase, encoded by EC2865200_RS21825.
- 5-Fluorodeoxyuridine + ATP <=> 5-Fluorodeoxyuridine monophosphate + ADP in the cytosol. ATP:5-fluorodeoxyuridine 5-phosphotransferase, encoded by WP_001173673.1.
- 5-Fluorouridine + ATP <=> 5-Fluorouridine monophosphate + ADP in the cytosol. ATP:5-fluorouridine 5-phosphotransferase, encoded by EC2865200_RS10490 or WP_000808376.1.
- 5-Fluorouracil + proton + 5-Phospho-alpha-D-ribose 1-diphosphate <=> 5-Fluorouridine monophosphate + Diphosphate in the cytosol. 5-fluorouridine monophosphate:diphosphate phospho-alpha-D-ribosyl-transferase, encoded by EC2865200_RS12790 or WP_000334218.1.
- ATP + Guanidinoethyl methyl phosphate <=> ADP + proton + N-Phosphoguanidinoethyl methyl phosphate in the cytosol. ATP:guanidinoethyyl-methyl-phosphate phosphotransferase, encoded by EC2865200_RS11800.
- 4-Hydroxybenzoylformate + proton <=> 4-Hydroxybenzaldehyde (iJN746) + Carbon dioxide in the cytosol. 4-Hydroxybenzoylformate carboxy-lyase, encoded by EC2865200_RS15310.
- Chloral Hydrate + proton + Nicotinamide adenine dinucleotide - reduced => Trichloroethanol + Water + Nicotinamide adenine dinucleotide in the cytosol. Trichloroethanol:NAD+ Oxidoreductase (EC 1.1.1.1), encoded by EC2865200_RS22705 or EC2865200_RS06540 or EC2865200_RS03155 or EC2865200_RS17945 or WP_000855625.1 or WP_001406584.1 or EC2865200_RS16770.
- 2-Hydroxy-4-hydroxymethyl-benzaldehyde + Water + Nicotinamide adenine dinucleotide <=> 4-Hydroxymethylsalicylate + 2 proton + Nicotinamide adenine dinucleotide - reduced in the cytosol. 4-Hydroxymethylsalicylaldehyde: NAD+ Oxidoreductase, encoded by WP_001289165.1 or EC2865200_RS07470 or WP_000799956.1.
- 1-Hydroxy-2-naphthaldehyde + Water + Nicotinamide adenine dinucleotide <=> 1-Hydroxy-2-naphthoate + 2 proton + Nicotinamide adenine dinucleotide - reduced in the cytosol. 1-Hydroxy-2-naphthaldehyde: NAD+ Oxidoreductase, encoded by WP_000799956.1 or EC2865200_RS07470 or WP_001289165.1.
- 6-Oxo-2-hydroxycyclohexane-1-carboxyl-CoA + Water <=> 3-Hydroxypimelyl-CoA + proton in the cytosol. 2-hydroxy-6-oxocyclohexane-1-carbonyl-CoA hydrolase (decyclizing), encoded by EC2865200_RS13510 or EC2865200_RS22565.
- 4-Hydroxy-5-phenyltetrahydro-1,3-oxazin-2-one + Nicotinamide adenine dinucleotide <=> 5-Phenyl-1,3-oxazinane-2,4-dione + proton + Nicotinamide adenine dinucleotide - reduced in the cytosol. 4-hydroxy-5-phenyltetrahydro-1,3-oxazin-2-one:NAD+ oxidoreductase, encoded by EC2865200_RS06540 or EC2865200_RS22705 or EC2865200_RS17945 or EC2865200_RS03155 or WP_000855625.1 or WP_001406584.1 or EC2865200_RS16770.
- 3-Isopropylbut-3-enoyl-CoA + Water <=> 3-Isopropylbut-3-enoic acid + Coenzyme A + 2 proton in the cytosol. 3-Isopropylbut-3-enoyl-CoA thioesterase, encoded by EC2865200_RS13510 or EC2865200_RS22565.
- 2-Oxocyclohexane-1-carbonyl-CoA + Water <=> 2 proton + Pimeloyl-CoA in the cytosol. 2-Ketocyclohexane-1-carboxyl-CoA Hydrolase, encoded by EC2865200_RS13510 or EC2865200_RS22565.
- ATP + Deoxy-5-methylcytidylate <=> 5-Methyldeoxycytidine diphosphate + ADP in the cytosol. ATP:5-methyldeoxycytidine-5-phosphate phosphotransferase, encoded by WP_000224573.1.
- Water + 2-Hydroxy-3-methylbenzaldehyde + Nicotinamide adenine dinucleotide <=> 3-Methylsalicylate + 2 proton + Nicotinamide adenine dinucleotide - reduced in the cytosol. 3-Methylsalicylaldehyde: NAD+ Oxidoreductase, encoded by EC2865200_RS07470 or WP_001289165.1 or WP_000799956.1.
- 1-Naphthaldehyde + Water + Nicotinamide adenine dinucleotide <=> alpha-Naphthoic acid + 2 proton + Nicotinamide adenine dinucleotide - reduced in the cytosol. 1-Naphthaldehyde: NAD+ Oxidoreductase, encoded by WP_000799956.1 or EC2865200_RS07470 or WP_001289165.1.
- 2-Naphthaldehyde + Water + Nicotinamide adenine dinucleotide <=> beta-Naphthoic acid + 2 proton + Nicotinamide adenine dinucleotide - reduced in the cytosol. 2-Naphthaldehyde: NAD+ Oxidoreductase, encoded by WP_000799956.1 or WP_001289165.1 or EC2865200_RS07470.
- Water + Penicillin <=> proton + Penicilloic acid in the cytosol. Penicillin hydrolase, encoded by EC2865200_RS03735.
- Water + Pentanamide <=> Valeric Acid + Ammonium in the cytosol. Pentanamide amidohydrolase, encoded by WP_001710032.1.
- Water + Penicillin G => Benzylpenicilloic acid + proton in the cytosol. Penicillin G Hydrolase, encoded by EC2865200_RS03735.
- 2-Phenyl-1,3-propanediol monocarbamate + Nicotinamide adenine dinucleotide <=> 3-Carbamoyl-2-phenylpropionaldehyde + proton + Nicotinamide adenine dinucleotide - reduced in the cytosol. 2-phenyl-1,3-propanediol monocarbamate:NAD+ oxidoreductase, encoded by EC2865200_RS17945 or EC2865200_RS03155 or EC2865200_RS22705 or EC2865200_RS06540 or WP_001406584.1 or WP_000855625.1 or EC2865200_RS16770.
- Nicotinamide adenine dinucleotide + trans-3-Chloro-2-propene-1-ol <=> proton + Nicotinamide adenine dinucleotide - reduced + trans-3-Chloroallyl aldehyde in the cytosol. trans-3-Chloro-2-propene-1-ol:NAD+ oxidoreductase, encoded by WP_000855625.1 or WP_001406584.1 or EC2865200_RS22705 or EC2865200_RS06540 or EC2865200_RS03155 or EC2865200_RS17945 or EC2865200_RS16770.
- 6-Thioinosine 5-monophosphate + Water + Nicotinamide adenine dinucleotide <=> 6-Thioxanthine 5-monophosphate + proton + Nicotinamide adenine dinucleotide - reduced in the cytosol. 6-thioinosine 5-monophosphate:NAD+ oxidoreductase, encoded by WP_001299507.1.
- ATP + Viomycin <=> ADP + proton + O-Phosphoviomycin in the cytosol. ATP:viomycin O-phosphotransferase, encoded by WP_000002907.1 or EC2865200_RS04260.